One subsystem of blankName (saracardoso/Metabolic_Models), a genome-scale metabolic model of Homo sapiens: 84 reactions and 69 genes.

1. MAR07274, EC 2.4.1.258
   dolichyl-phosphate-D-mannose + G00006 → dolichyl-phosphate + G10595 + H+  (endoplasmic reticulum)
   Genes: ALG3

2. MAR07261, EC 2.4.1.256
   dolichyl-phosphate + H2O → dolichol + Pi  (endoplasmic reticulum)
   Genes: ALG10 Closed in the default model.

3. Dolichol Diffusion, Human (Uterus), EC 3.6.1.43
   dolichol [endoplasmic reticulum] → dolichol [cytosol] Closed in the default model.

4. MAR07263, EC 2.7.1.108
   CTP + dolichol → CDP + dolichyl-phosphate + H+  (cytosol)
   Genes: DOLK Closed in the default model.

5. MAR07264, EC 2.7.8.15
   dolichyl-phosphate + UDP-N-acetylglucosamine → N-acetyl-D-glucosaminyldiphosphodolichol + UMP  (cytosol)
   Genes: DPAGT1

6. MAR07265, EC 2.4.1.141
   N-acetyl-D-glucosaminyldiphosphodolichol + UDP-N-acetylglucosamine → H+ + N,N-chitobiosyldiphosphodolichol + UDP  (cytosol)
   Genes: ALG13 or ALG14

7. MAR07266, EC 2.4.1.142
   GDP-mannose + N,N-chitobiosyldiphosphodolichol → beta-D-mannosyldiacetylchitobiosyldiphosphodolichol + GDP + H+  (cytosol)
   Genes: ALG1

8. MAR07267, EC 2.4.1.132
   beta-D-mannosyldiacetylchitobiosyldiphosphodolichol + GDP-mannose → alpha-D-mannosyl-beta-D-mannosyl-diacetylchitobiosyldiphosphodolichol + GDP + H+  (cytosol)
   Genes: ALG2

9. MAR07268, EC 2.4.1.257
   alpha-D-mannosyl-beta-D-mannosyl-diacetylchitobiosyldiphosphodolichol + GDP-mannose → G00005 + GDP + H+  (cytosol)
   Genes: ALG2

10. MAR07269, EC 2.4.1.131
   G00005 + GDP-mannose → G10526 + GDP + H+  (cytosol)
   Genes: ALG11

11. MAR07270, EC 2.4.1.131
   G10526 + GDP-mannose → G00006 + GDP + H+  (cytosol)
   Genes: ALG11

12. MAR07271, EC 2.4.1.83
   dolichyl-phosphate + GDP-mannose → dolichyl-phosphate-D-mannose + GDP  (cytosol)
   Genes: (DPM1 and DPM2 and DPM3) or ALG12

13. UDPglucose:Dolichyl-Phosphate Beta-D-Glucosyltransferase (Liver), EC 2.4.1.117
   dolichyl-phosphate + UDP-glucose → UDP + dolichyl-D-glucosyl-phosphate  (cytosol)
   Genes: ALG5
   Evidence: PMID 8280060

14. Dolichyl Beta-D-Glucosyl Phosphate Flippase (Liver)
   dolichyl-D-glucosyl-phosphate [cytosol] → dolichyl-D-glucosyl-phosphate [endoplasmic reticulum]
   Evidence: PMID 12137737

15. MAR07279, EC 2.4.1.267
   dolichyl-D-glucosyl-phosphate + G00007 → dolichyl-phosphate + G10598 + H+  (endoplasmic reticulum)
   Genes: ALG6

16. MAR07278, EC 2.4.1.117
   dolichyl-phosphate + UDP-glucose → dolichyl-D-glucosyl-phosphate + UDP  (endoplasmic reticulum)
   Genes: ALG5

17. MAR07280, EC 2.4.1.265
   dolichyl-D-glucosyl-phosphate + G10598 → dolichyl-phosphate + G10599 + H+  (endoplasmic reticulum)
   Genes: ALG8

18. MAR07281, EC 2.4.1.256
   dolichyl-D-glucosyl-phosphate + G10599 → (Glc)3 (GlcNAc)2 (Man)9 (PP-Dol)1 + dolichyl-phosphate + H+  (endoplasmic reticulum)
   Genes: ALG10 or ALG10B or ALG8

19. MAR07285, EC 2.4.99.18
   (Glc)3 (GlcNAc)2 (Man)9 (PP-Dol)1 + [protein]-L-asparagine → (alpha-D-Glucosyl)3-(alpha-D-mannosyl)8-beta-D-mannosyl-diacetylchitobiosyl-L-asparagine (protein) + dolichyl-diphosphate + H+  (endoplasmic reticulum)
   Genes: (RPN2 and DAD1 and STT3A and RPN1 and DDOST) or (TUSC3 and RPN2 and DAD1 and STT3B and RPN1 and DDOST)

20. MAR07286, EC 3.2.1.106
   (alpha-D-Glucosyl)3-(alpha-D-mannosyl)8-beta-D-mannosyl-diacetylchitobiosyl-L-asparagine (protein) + H2O → (alpha-D-Glucosyl)2-(alpha-D-mannosyl)8-beta-D-mannosyl-diacetylchitobiosyl-L-asparagine (protein) + glucose  (endoplasmic reticulum)
   Genes: MOGS

21. MAR07287, EC 3.2.1.84
   (alpha-D-Glucosyl)2-(alpha-D-mannosyl)8-beta-D-mannosyl-diacetylchitobiosyl-L-asparagine (protein) + H2O → (alpha-D-Glucosyl)-(alpha-D-mannosyl)8-beta-D-mannosyl-diacetylchitobiosyl-L-asparagine (protein) + glucose  (endoplasmic reticulum)
   Genes: GANAB

22. MAR07288
   (alpha-D-Glucosyl)-(alpha-D-mannosyl)8-beta-D-mannosyl-diacetylchitobiosyl-L-asparagine (protein) + H2O → glucosyl-(alpha-D-mannosyl)7-beta-D-mannosyl-diacetylchitobiosyl-L-asparagine, isoform C (protein) + mannose  (endoplasmic reticulum)

23. MAR07291, EC 3.2.1.113
   glucosyl-(alpha-D-mannosyl)7-beta-D-mannosyl-diacetylchitobiosyl-L-asparagine, isoform C (protein) + H2O → glucosyl-(alpha-D-mannosyl)6-beta-D-mannosyl-diacetylchitobiosyl-L-asparagine (protein) + mannose  (endoplasmic reticulum)
   Genes: MAN1A1 or MAN1C1 or MAN1B1 or MAN1A2

24. MAR07289, EC 3.2.1.113
   (alpha-D-Glucosyl)-(alpha-D-mannosyl)8-beta-D-mannosyl-diacetylchitobiosyl-L-asparagine (protein) + H2O → glucosyl-(alpha-D-mannosyl)7-beta-D-mannosyl-diacetylchitobiosyl-L-asparagine, isoform B (protein) + mannose  (endoplasmic reticulum)
   Genes: MAN1A1 or MAN1C1 or MAN1B1 or MAN1A2

25. MAR07292
   glucosyl-(alpha-D-mannosyl)7-beta-D-mannosyl-diacetylchitobiosyl-L-asparagine, isoform B (protein) + H2O → glucosyl-(alpha-D-mannosyl)6-beta-D-mannosyl-diacetylchitobiosyl-L-asparagine (protein) + mannose  (endoplasmic reticulum) Closed in the default model.

26. MAR07290
   (alpha-D-Glucosyl)-(alpha-D-mannosyl)8-beta-D-mannosyl-diacetylchitobiosyl-L-asparagine (protein) + H2O → (alpha-D-mannosyl)8-beta-D-mannosyl-diacetylchitobiosyl-L-asparagine (protein) + glucose  (endoplasmic reticulum)

27. MAR07293, EC 3.2.1.113
   (alpha-D-mannosyl)8-beta-D-mannosyl-diacetylchitobiosyl-L-asparagine (protein) + H2O → (alpha-D-mannosyl)7-beta-D-mannosyl-diacetylchitobiosyl-L-asparagine, isoform B (protein) + mannose  (endoplasmic reticulum)
   Genes: MAN1A1 or MAN1C1 or MAN1B1 or MAN1A2

28. MAR08691
   dolichyl-diphosphate + H2O → dolichyl-phosphate + H+ + Pi  (endoplasmic reticulum)
   Genes: DOLPP1

29. MAR08692
   dolichyl-D-glucosyl-phosphate + H2O → dolichyl-phosphate + glucose + H+  (endoplasmic reticulum) Closed in the default model.

30. MAR07275, EC 2.4.1.259
   dolichyl-phosphate-D-mannose + G10595 → dolichyl-phosphate + G10596 + H+  (endoplasmic reticulum)
   Genes: (DPM1 and DPM2 and DPM3) or ALG9

31. MAR07276, EC 2.4.1.260
   dolichyl-phosphate-D-mannose + G10596 → dolichyl-phosphate + G10597 + H+  (endoplasmic reticulum)
   Genes: ALG12 or ALG3

32. MAR07277, EC 2.4.1.261
   dolichyl-phosphate-D-mannose + G10597 → dolichyl-phosphate + G00007 + H+  (endoplasmic reticulum)
   Genes: ALG9

33. MAR07301
   (alpha-D-Glucosyl)3-(alpha-D-mannosyl)8-beta-D-mannosyl-diacetylchitobiosyl-L-asparagine (protein) + 4 H2O → (alpha-D-mannosyl)7-beta-D-mannosyl-diacetylchitobiosyl-L-asparagine, isoform A (protein) + 3 glucose + mannose  (Golgi apparatus) Closed in the default model.

34. MAR07310, EC 3.2.1.113
   (alpha-D-mannosyl)7-beta-D-mannosyl-diacetylchitobiosyl-L-asparagine, isoform A (protein) + H2O → (alpha-D-mannosyl)6-beta-D-mannosyl-diacetylchitobiosyl-L-asparagine (protein) (A) + mannose  (Golgi apparatus)
   Genes: MAN1A1 or MAN1C1 or MAN1B1 or MAN1A2

35. MAR07315, EC 3.2.1.113
   (alpha-D-mannosyl)6-beta-D-mannosyl-diacetylchitobiosyl-L-asparagine (protein) (A) + H2O → (alpha-D-mannosyl)5-beta-D-mannosyl-diacetylchitobiosyl-L-asparagine (protein) (C) + mannose  (Golgi apparatus)
   Genes: MAN1A1 or MAN1C1 or MAN1B1 or MAN1A2

36. MAR07320, EC 3.2.1.113
   (alpha-D-mannosyl)5-beta-D-mannosyl-diacetylchitobiosyl-L-asparagine (protein) (C) + H2O → (alpha-D-mannosyl)4-beta-D-mannosyl-diacetylchitobiosyl-L-asparagine (protein) + mannose  (Golgi apparatus)
   Genes: MAN1A1 or MAN1C1 or MAN1B1 or MAN1A2

37. MAR07323, EC 2.4.1.101
   (alpha-D-mannosyl)4-beta-D-mannosyl-diacetylchitobiosyl-L-asparagine (protein) + UDP-N-acetylglucosamine → H+ + nm4masn + UDP  (Golgi apparatus)
   Genes: MGAT1

38. MAR07324, EC 3.2.1.114
   2 H2O + nm4masn → 2 mannose + nm2masn  (Golgi apparatus)
   Genes: MAN2A1 or MAN2A2

39. MAR07325, EC 2.4.1.143
   nm2masn + UDP-N-acetylglucosamine → H+ + n2m2masn + UDP  (Golgi apparatus)
   Genes: MGAT2

40. MAR07326, EC 2.4.1.144
   n2m2masn + UDP-N-acetylglucosamine → H+ + n2m2nmasn + UDP  (Golgi apparatus)
   Genes: MGAT3

41. MAR07327, EC 2.4.1.145
   n2m2masn + UDP-N-acetylglucosamine → G00020 + H+ + UDP  (Golgi apparatus)
   Genes: MGAT4A or MGAT4B or MGAT4C

42. MAR07328, EC 2.4.1.155
   G00020 + UDP-N-acetylglucosamine → G00021 + H+ + UDP  (Golgi apparatus)
   Genes: MGAT5

43. MAR07329, EC 2.4.1.201
   G00021 + UDP-N-acetylglucosamine → G00022 + H+ + UDP  (Golgi apparatus)
   Genes: MGAT4C
   Evidence: PMID 10570912

44. MAR07332, EC 2.4.1.68
   GDP-L-fucose + n2m2masn → fn2m2masn + GDP + H+  (Golgi apparatus)
   Genes: FUT8

45. MAR07333, EC 2.4.1.38
   fn2m2masn + 2 UDP-galactose → 2 H+ + l2fn2m2masn + 2 UDP  (Golgi apparatus)
   Genes: B4GALT1 or B4GALT2 or B4GALT5 or B4GALT3

46. MAR07334, EC 2.4.99.1
   2 CMP-N-acetylneuraminate + l2fn2m2masn → 2 CMP + 2 H+ + PA6  (Golgi apparatus)
   Genes: ST6GAL1 or ST6GAL2

47. MAR08693, EC 2.4.1.145
   n2m2masn + UDP-N-acetylglucosamine → H+ + n3m2masn + UDP  (Golgi apparatus)
   Genes: MGAT4A or MGAT4B or MGAT4C

48. MAR08694, EC 2.4.1.155
   n3m2masn + UDP-N-acetylglucosamine → H+ + n4m2masn + UDP  (Golgi apparatus)
   Genes: MGAT5

49. MAR08695
   n4m2masn + UDP-N-acetylglucosamine → H+ + n5m2masn + UDP  (Golgi apparatus)

50. MAR07313, EC 3.2.1.113
   (alpha-D-mannosyl)7-beta-D-mannosyl-diacetylchitobiosyl-L-asparagine, isoform A (protein) + H2O → (alpha-D-mannosyl)6-beta-D-mannosyl-diacetylchitobiosyl-L-asparagine (protein) (C) + mannose  (Golgi apparatus)
   Genes: MAN1A1 or MAN1C1 or MAN1B1 or MAN1A2

51. MAR07319, EC 3.2.1.113
   (alpha-D-mannosyl)6-beta-D-mannosyl-diacetylchitobiosyl-L-asparagine (protein) (C) + H2O → (alpha-D-mannosyl)5-beta-D-mannosyl-diacetylchitobiosyl-L-asparagine (protein) (C) + mannose  (Golgi apparatus)
   Genes: MAN1A1 or MAN1C1 or MAN1B1 or MAN1A2

52. MAR07302
   (alpha-D-Glucosyl)2-(alpha-D-mannosyl)8-beta-D-mannosyl-diacetylchitobiosyl-L-asparagine (protein) + 3 H2O → (alpha-D-mannosyl)7-beta-D-mannosyl-diacetylchitobiosyl-L-asparagine, isoform A (protein) + 2 glucose + mannose  (Golgi apparatus) Closed in the default model.

53. MAR07303
   (alpha-D-Glucosyl)-(alpha-D-mannosyl)8-beta-D-mannosyl-diacetylchitobiosyl-L-asparagine (protein) + 2 H2O → (alpha-D-mannosyl)7-beta-D-mannosyl-diacetylchitobiosyl-L-asparagine, isoform A (protein) + glucose + mannose  (Golgi apparatus) Closed in the default model.

54. MAR07304
   glucosyl-(alpha-D-mannosyl)7-beta-D-mannosyl-diacetylchitobiosyl-L-asparagine, isoform C (protein) + 2 H2O → (alpha-D-mannosyl)6-beta-D-mannosyl-diacetylchitobiosyl-L-asparagine (protein) (C) + glucose + mannose  (Golgi apparatus) Closed in the default model.

55. MAR07305
   glucosyl-(alpha-D-mannosyl)7-beta-D-mannosyl-diacetylchitobiosyl-L-asparagine, isoform B (protein) + 2 H2O → (alpha-D-mannosyl)6-beta-D-mannosyl-diacetylchitobiosyl-L-asparagine (protein) (B2) + glucose + mannose  (Golgi apparatus)

56. MAR07317, EC 3.2.1.113
   (alpha-D-mannosyl)6-beta-D-mannosyl-diacetylchitobiosyl-L-asparagine (protein) (B2) + H2O → (alpha-D-mannosyl)5-beta-D-mannosyl-diacetylchitobiosyl-L-asparagine (protein) (B1) + mannose  (Golgi apparatus)
   Genes: MAN1A1 or MAN1C1 or MAN1B1 or MAN1A2

57. MAR07321, EC 3.2.1.113
   (alpha-D-mannosyl)5-beta-D-mannosyl-diacetylchitobiosyl-L-asparagine (protein) (B1) + H2O → (alpha-D-mannosyl)4-beta-D-mannosyl-diacetylchitobiosyl-L-asparagine (protein) + mannose  (Golgi apparatus)
   Genes: MAN1A1 or MAN1C1 or MAN1B1 or MAN1A2

58. MAR07318, EC 3.2.1.113
   (alpha-D-mannosyl)6-beta-D-mannosyl-diacetylchitobiosyl-L-asparagine (protein) (B2) + H2O → (alpha-D-mannosyl)5-beta-D-mannosyl-diacetylchitobiosyl-L-asparagine (protein) (B2) + mannose  (Golgi apparatus)
   Genes: MAN1A1 or MAN1C1 or MAN1B1 or MAN1A2

59. MAR07322, EC 3.2.1.113
   (alpha-D-mannosyl)5-beta-D-mannosyl-diacetylchitobiosyl-L-asparagine (protein) (B2) + H2O → (alpha-D-mannosyl)4-beta-D-mannosyl-diacetylchitobiosyl-L-asparagine (protein) + mannose  (Golgi apparatus)
   Genes: MAN1A1 or MAN1C1 or MAN1B1 or MAN1A2

60. MAR07306
   glucosyl-(alpha-D-mannosyl)6-beta-D-mannosyl-diacetylchitobiosyl-L-asparagine (protein) + 2 H2O → (alpha-D-mannosyl)5-beta-D-mannosyl-diacetylchitobiosyl-L-asparagine (protein) (B1) + glucose + mannose  (Golgi apparatus)

61. MAR07308, EC 3.2.1.113
   (alpha-D-mannosyl)8-beta-D-mannosyl-diacetylchitobiosyl-L-asparagine (protein) + H2O → (alpha-D-mannosyl)7-beta-D-mannosyl-diacetylchitobiosyl-L-asparagine, isoform A (protein) + mannose  (Golgi apparatus)
   Genes: MAN1A1 or MAN1C1 or MAN1B1 or MAN1A2

62. MAR07309, EC 3.2.1.113
   (alpha-D-mannosyl)8-beta-D-mannosyl-diacetylchitobiosyl-L-asparagine (protein) + H2O → (alpha-D-mannosyl)7-beta-D-mannosyl-diacetylchitobiosyl-L-asparagine, isoform C (protein) + mannose  (Golgi apparatus)
   Genes: MAN1A1 or MAN1C1 or MAN1B1 or MAN1A2

63. MAR07314, EC 3.2.1.113
   (alpha-D-mannosyl)7-beta-D-mannosyl-diacetylchitobiosyl-L-asparagine, isoform C (protein) + H2O → (alpha-D-mannosyl)6-beta-D-mannosyl-diacetylchitobiosyl-L-asparagine (protein) (C) + mannose  (Golgi apparatus)
   Genes: MAN1A1 or MAN1C1 or MAN1B1 or MAN1A2

64. MAR07311, EC 3.2.1.113
   (alpha-D-mannosyl)7-beta-D-mannosyl-diacetylchitobiosyl-L-asparagine, isoform B (protein) + H2O → (alpha-D-mannosyl)6-beta-D-mannosyl-diacetylchitobiosyl-L-asparagine (protein) (B1) + mannose  (Golgi apparatus)
   Genes: MAN1A1 or MAN1C1 or MAN1B1 or MAN1A2

65. MAR07316, EC 3.2.1.113
   (alpha-D-mannosyl)6-beta-D-mannosyl-diacetylchitobiosyl-L-asparagine (protein) (B1) + H2O → (alpha-D-mannosyl)5-beta-D-mannosyl-diacetylchitobiosyl-L-asparagine (protein) (B1) + mannose  (Golgi apparatus)
   Genes: MAN1A1 or MAN1C1 or MAN1B1 or MAN1A2

66. MAR07312, EC 3.2.1.113
   (alpha-D-mannosyl)7-beta-D-mannosyl-diacetylchitobiosyl-L-asparagine, isoform B (protein) + H2O → (alpha-D-mannosyl)6-beta-D-mannosyl-diacetylchitobiosyl-L-asparagine (protein) (B2) + mannose  (Golgi apparatus)
   Genes: MAN1A1 or MAN1C1 or MAN1B1 or MAN1A2

67. MAR07580, EC 3.2.1.51
   H2O + PA6 → 6-deoxy-L-galactose + de-Fuc form of PA6  (extracellular)
   Genes: FUCA2 or FUCA1

68. MAR07582, EC 3.2.1.51
   H2O + PA6 → 6-deoxy-L-galactose + de-Fuc form of PA6  (lysosome)
   Genes: FUCA2 or FUCA1

69. MAR07574, EC 3.5.1.26
   de-Fuc form of PA6 + H2O → [protein]-L-asparagine + de-Fuc form of PA6 (wo peptide linkage)  (lysosome)
   Genes: AGA

70. MAR07575, EC 3.2.1.96
   de-Fuc form of PA6 (wo peptide linkage) + H2O → de-Fuc, GlcNAc removed PA6 (wo peptide linkage) + N-acetylglucosamine  (lysosome)
   Genes: ENGASE

71. MAR07576, EC 3.4.16.5, 3.2.1.18, 3.2.1.23
   de-Fuc, GlcNAc removed PA6 (wo peptide linkage) + 2 H2O → l2n2m2mn + 2 N-acetylneuraminate  (lysosome)
   Genes: CTSA or NEU2 or NEU3 or GLB1 or NEU4 or NEU1

72. MAR07577, EC 3.1.6.4, 3.2.1.18, 3.2.1.23, 3.4.16.5
   2 H2O + l2n2m2mn → 2 galactose + n2m2mn  (lysosome)
   Genes: CTSA and GALNS and GLB1 and NEU1

73. MAR07578, EC 3.2.1.52
   2 H2O + n2m2mn → (alpha-D-mannosyl)2-beta-D-mannosyl-N-acetylglucosamine + 2 N-acetylglucosamine  (lysosome)
   Genes: HEXB or HEXD or HEXA

74. MAR07428, EC 3.2.1.24
   (alpha-D-mannosyl)2-beta-D-mannosyl-N-acetylglucosamine + 2 H2O → beta-1,4-mannose-N-acetylglucosamine + 2 mannose  (lysosome)
   Genes: MAN2B2 or MAN2B1 or MAN2C1

75. MAR07429, EC 3.2.1.25
   beta-1,4-mannose-N-acetylglucosamine + H2O → mannose + N-acetylglucosamine  (lysosome)
   Genes: MANBA

76. MAR07585, EC 3.5.1.26
   H2O + n2m2nmasn → [protein]-L-asparagine + n2m2nm  (lysosome)
   Genes: AGA

77. MAR07586
   H2O + n2m2nm → n2m2nmn + N-acetylglucosamine  (lysosome)
   Genes: ENGASE

78. MAR07587, EC 3.2.1.52
   3 H2O + n2m2nmn → (alpha-D-mannosyl)2-beta-D-mannosyl-N-acetylglucosamine + 3 N-acetylglucosamine  (lysosome)
   Genes: HEXB or HEXD or HEXA

79. MAR01532, EC 2.5.1.10
   PPi + trans,trans,cis-geranyl-geranyl-pp ⇌ dimethylallyl-PP + farnesyl-PP  (cytosol)
   Genes: GGPS1 or FDPS
   Evidence: PMID 9741684, 9054372

80. Farnesyltranstransferase (Trans, Trans, Cis-Geranylgeranyl Diphosphate-Generating), EC 6.3.2.17
   farnesyl-PP + isopentenyl-pPP → PPi + trans,trans,cis-geranyl-geranyl-pp  (cytosol) Closed in the default model.

81. MAR07254, EC 2.5.1.87
   16 isopentenyl-pPP + trans,trans,cis-geranyl-geranyl-pp → dehydrodolichol-diphosphate + 16 PPi  (cytosol)
   Genes: DHDDS

82. MAR07258
   dehydrodolichol-diphosphate + H2O → dehydrodolichol-phosphate + H+ + Pi  (cytosol)

83. MAR07259
   dehydrodolichol-phosphate + H2O → dehydrodolichol + Pi  (cytosol)

84. MAR07260
   dehydrodolichol + H+ + NADPH → dolichol + NADP+  (cytosol)

Genes: GGPS1, FDPS, DHDDS, ALG10, DOLK, DPAGT1, ALG13, ALG14, ALG1, ALG2, ALG11, DPM1, DPM2, DPM3, ALG12, ALG3, ALG9, ALG5, ALG6, ALG8, ALG10B, RPN2, DAD1, STT3A, RPN1, DDOST, TUSC3, STT3B, MOGS, GANAB, MAN1A1, MAN1C1, MAN1B1, MAN1A2, MGAT1, MAN2A1, MAN2A2, MGAT2, MGAT3, MGAT4A, MGAT4B, MGAT4C, MGAT5, FUT8, B4GALT1, B4GALT2, B4GALT5, B4GALT3, ST6GAL1, ST6GAL2, MAN2B2, MAN2B1, MAN2C1, MANBA, AGA, ENGASE, CTSA, NEU2, NEU3, GLB1, NEU4, NEU1, GALNS, HEXB, HEXD, HEXA, FUCA2, FUCA1, DOLPP1

Subsystem: N-glycan metabolism